AGORA2 Staphylococcus aureus M1510: Vitamin B12 metabolism
Organism: Staphylococcus aureus M1510
11 reactions and 3 genes.

- ATP + Cobinamide + proton <=> Adenosyl cobinamide + triphosphate(5-) in the cytosol. Cobinamide adenyltransferase (EC 2.5.1.17), no gene assigned.
- Adenosyl cobinamide + ATP => Adenosyl cobinamide phosphate + ADP + proton in the cytosol. Adenosyl cobinamide kinase (EC 2.7.1.156), no gene assigned.
- Adenosyl cobinamide phosphate + GTP + proton => Adenosine-GDP-cobinamide + Diphosphate in the cytosol. Adenosyl cobinamide phosphate guanyltransferase (EC 2.7.1.156), no gene assigned.
- Adenosine-GDP-cobinamide + N1-(alpha-D-ribosyl)-5,6-dimethylbenzimidazole => Adenosylcobalamin + GMP + proton in the cytosol. Adenosylcobalamin 5-phosphate synthase (EC 3.1.3.73), no gene assigned.
- ATP + Cob(I)alamin + proton <=> Adenosylcobalamin + triphosphate(5-) in the cytosol. cob(I)alamin adenosyltransferase (EC 2.5.1.17), no gene assigned.
- 2 S-Adenosyl-L-methionine + Coproporphyrinogen III => 2 Carbon dioxide + 2 5-Deoxyadenosine + 2 L-methionine + Protoporphyrinogen IX in the cytosol. Oxygen Independent coproporphyrinogen-III oxidase (EC 1.3.99.22), no gene assigned.
- N1-(5-Phospho-alpha-D-ribosyl)-5,6-dimethylbenzimidazole + Water => hydrogenphosphate + N1-(alpha-D-ribosyl)-5,6-dimethylbenzimidazole in the cytosol. alpha-ribazole 5-phosphate phosphatase (EC 3.1.3.-), no gene assigned.
- S-Adenosyl-L-methionine + Uroporphyrinogen III <=> S-Adenosyl-L-homocysteine + proton + Precorrin 1 in the cytosol. S adenosyl L methionine uroporphyrinogen III C methyltransferase, encoded by WWS_RS16120.
- S-Adenosyl-L-methionine + Precorrin 1 <=> S-Adenosyl-L-homocysteine + dihydrosirohydrochlorin in the cytosol. S adenosyl L methionine precorrin 1 C methyltransferase, encoded by WWS_RS16120.
- dihydrosirohydrochlorin + Nicotinamide adenine dinucleotide => proton + Nicotinamide adenine dinucleotide - reduced + sirohydrochlorin in the cytosol. sirohydrochlorin dehydrogenase (NAD) (EC 1.3.1.76, 2.1.1.107), encoded by 1169277.3.2390_2.peg or 1169277.3.2608_1.peg.
- Fe2+ + sirohydrochlorin => 3 proton + Siroheme in the cytosol. sirohydrochlorin ferrochelatase (EC 2.1.1.107, 1.3.1.76, 4.99.1.4), no gene assigned.